ARA (lmarmiesse/TIMViz): heme biosynthesis from uroporphyrinogen-III I
Organism: Arabidopsis thaliana
4 reactions and 15 genes.

1. PROTOPORGENOXI-RXN, EC 1.3.3.4
   3 oxygen + protoporphyrinogen IX -> 3 hydrogen peroxide + protoporphyrin IX  (cytosol)
   Genes: HEMG2 [AT5G14220] or GQT-2158 or GQT-1544 or PPOX [AT4G01690] or HEMG2 [AT5G14220] or GQT-2158 or GQT-1544 or PPOX [AT4G01690]

2. PROTOHEMEFERROCHELAT-RXN, EC 4.99.1.1
   protoporphyrin IX + Fe2+ -> 2 H+ + protoheme IX  (cytosol)
   Genes: GQT-2428 or GQT-1215 or FC1 [AT5G26030] or FC2 [AT2G30390]

3. UROGENDECARBOX-RXN, EC 4.1.1.37
   4 H+ + uroporphyrinogen-III -> coproporphyrinogen III + 4 CO2  (cytosol)
   Genes: HEME1 [AT3G14930] or HEME2 [AT2G40490] or GQT-1468 or GQT-1467 or HEME1 [AT3G14930] or HEME2 [AT2G40490] or GQT-1468 or GQT-1467

4. RXN0-1461, EC 1.3.3.3
   2 H+ + oxygen + coproporphyrinogen III -> 2 H2O + protoporphyrinogen IX + 2 CO2  (cytosol)
   Genes: hemf2 [AT4G03205] or GQT-2651 or LIN2 [AT1G03475] or hemf2 [AT4G03205] or GQT-2651 or LIN2 [AT1G03475]